One subsystem of AGORA2 Butyricimonas sp Marseille P2440, a genome-scale metabolic model of Butyricimonas sp Marseille P2440, version 2.01: 18 reactions and 4 genes.

- L-alanyl-L-aspartate + H2O <=> L-alanine + L-aspartate in the cytosol. Hydrolysis of L-alanyl-L-aspartate (EC 3.4.11.23), encoded by (BN8899_RS10025 or BN8899_RS12595) or BN8899_RS07925 or BN8899_RS15300 or BN8899_RS15300. MetaNetX MNXR63966.
- L-alanyl-L-glutamine + H2O <=> L-alanine + L-glutamine in the cytosol. Hydrolysis of L-alanyl-L-glutamine (EC 3.4.11.23), encoded by (BN8899_RS12595 or BN8899_RS10025) or BN8899_RS07925 or BN8899_RS15300 or BN8899_RS15300. MetaNetX MNXR63967.
- L-alanyl-L-glutamate + H2O <=> L-alanine + L-glutamate in the cytosol. Hydrolysis of L-alanyl-L-glutamate (EC 3.4.11.23), encoded by (BN8899_RS12595 or BN8899_RS10025) or BN8899_RS07925 or BN8899_RS15300 or BN8899_RS15300. MetaNetX MNXR46338.
- L-alanylglycine + H2O <=> L-alanine + Glycine in the cytosol. Hydrolysis of L-alanylglycine (EC 3.4.11.23), encoded by (BN8899_RS12595 or BN8899_RS10025) or BN8899_RS07925 or BN8899_RS15300 or BN8899_RS15300. MetaNetX MNXR63968.
- L-alanyl-L-histidine + H2O <=> L-alanine + L-histidine in the cytosol. Hydrolysis of L-alanyl-L-histidine (EC 3.4.11.23), encoded by (BN8899_RS10025 or BN8899_RS12595) or BN8899_RS07925 or BN8899_RS15300 or BN8899_RS15300. MetaNetX MNXR63969.
- L-alanyl-L-leucine + H2O <=> L-alanine + L-leucine in the cytosol. Hydrolysis of L-alanyl-L-leucine (EC 3.4.11.23), encoded by (BN8899_RS10025 or BN8899_RS12595) or BN8899_RS07925 or BN8899_RS15300 or BN8899_RS15300. MetaNetX MNXR14387.
- L-alanyl-L-threonine + H2O <=> L-alanine + L-threonine in the cytosol. Hydrolysis of L-alanyl-L-threonine (EC 3.4.11.23), encoded by (BN8899_RS12595 or BN8899_RS10025) or BN8899_RS07925 or BN8899_RS15300 or BN8899_RS15300. MetaNetX MNXR80879.
- H2O + L-methionyl-L-alanine <=> L-alanine + L-methionine in the cytosol. Hydrolysis of L-methionyl-L-alanine (EC 3.4.11.23), encoded by (BN8899_RS12595 or BN8899_RS10025) or BN8899_RS07925 or BN8899_RS15300 or BN8899_RS15300. MetaNetX MNXR80876.
- Glycyl-L-methionine + H2O <=> Glycine + L-methionine in the cytosol. Hydrolysis of Glycyl-L-methionine (EC 3.4.11.23), encoded by (BN8899_RS12595 or BN8899_RS10025) or BN8899_RS07925 or BN8899_RS15300 or BN8899_RS15300. MetaNetX MNXR63965.
- Glycyl-L-asparagine + H2O <=> L-asparagine + Glycine in the cytosol. Hydrolysis of Glycyl-L-asparagine (EC 3.4.11.23), encoded by (BN8899_RS10025 or BN8899_RS12595) or BN8899_RS07925 or BN8899_RS15300 or BN8899_RS15300. MetaNetX MNXR63971.
- Glycyl-L-aspartate + H2O <=> L-aspartate + Glycine in the cytosol. Hydrolysis of Glycyl-L-aspartate (EC 3.4.11.23), encoded by (BN8899_RS10025 or BN8899_RS12595) or BN8899_RS07925 or BN8899_RS15300 or BN8899_RS15300. MetaNetX MNXR63975.
- Glycyl-L-glutamine + H2O <=> L-glutamine + Glycine in the cytosol. Hydrolysis of Glycyl-L-glutamine (EC 3.4.11.23), encoded by (BN8899_RS12595 or BN8899_RS10025) or BN8899_RS07925 or BN8899_RS15300 or BN8899_RS15300. MetaNetX MNXR63972.
- Glycyl-L-glutamate + H2O <=> L-glutamate + Glycine in the cytosol. Hydrolysis of Glycyl-L-glutamate (EC 3.4.11.23), encoded by (BN8899_RS10025 or BN8899_RS12595) or BN8899_RS07925 or BN8899_RS15300 or BN8899_RS15300. MetaNetX MNXR63973.
- Glycylleucine + H2O <=> Glycine + L-leucine in the cytosol. Hydrolysis of Glycylleucine (EC 3.4.11.2), encoded by (BN8899_RS12595 or BN8899_RS10025) or BN8899_RS07925 or BN8899_RS15300 or BN8899_RS15300. MetaNetX MNXR100349.
- Glycylphenylalanine + H2O <=> Glycine + L-phenylalanine in the cytosol. Hydrolysis of Glycylphenylalanine (EC 3.4.11.2), encoded by (BN8899_RS12595 or BN8899_RS10025) or BN8899_RS07925 or BN8899_RS15300 or BN8899_RS15300. MetaNetX MNXR100357.
- Glycylproline + H2O <=> Glycine + L-proline in the cytosol. Hydrolysis of Prolylglycine (EC 3.4.13.18), encoded by (BN8899_RS10025 or BN8899_RS12595) or BN8899_RS07925 or BN8899_RS15300 or BN8899_RS15300. MetaNetX MNXR100360.
- Glycyl-L-tyrosine + H2O <=> Glycine + L-tyrosine in the cytosol. Hydrolysis of Glycyl-L-tyrosine (EC 3.4.11.23), encoded by (BN8899_RS10025 or BN8899_RS12595) or BN8899_RS07925 or BN8899_RS15300 or BN8899_RS15300. MetaNetX MNXR29607.
- Gly-Cys + H2O => L-cysteine + Glycine in the cytosol. Gly-Cys aminopeptidase, encoded by (BN8899_RS10025 or BN8899_RS12595) or BN8899_RS07925 or BN8899_RS15300 or BN8899_RS15300. MetaNetX MNXR29604.

Subsystem: Peptide metabolism